SRR9275002.asm1 (Gibbons-Lab/2021_microbiome_course_data): Fatty Acid Degradation
Organism: an organism or community that the file does not name
4 reactions and 7 genes.
The model file names no subsystems; reactions are grouped by the subsystem or pathway that their identifiers have in BiGG, VMH, KEGG or MetaCyc, so a group may be only a fragment of its pathway.

reaction | equation | compartment | EC | gene rule | PMID
ACOAD3: Acyl-CoA dehydrogenase (octanoyl-CoA) | Nicotinamide adenine dinucleotide + Octanoyl-CoA (n-C8:0CoA) <=> H+ + Nicotinamide adenine dinucleotide - reduced + Trans-Oct-2-enoyl-CoA | cytosol | 1.3.99.3 | - | -
FACOAL140: Fatty acid  CoA ligase  tetradecanoate | ATP + Coenzyme A + Tetradecanoate (n-C14:0) => AMP + Diphosphate + Tetradecanoyl-CoA (n-C14:0CoA) | cytosol | - | k141_44_51 or k141_50_56 or k141_51_15 or k141_57_79 or k141_73_19 | -
HBCE: 3 hydroxyacyl CoA dehydratase  3 hydroxybutanoyl CoA | (S)-3-Hydroxybutanoyl-CoA <=> (R)-3-Hydroxybutyryl-CoA | cytosol | - | k141_41_71 | -
HBRCH: R hydroxy acyl CoA thioesterase  C40 | (R)-3-Hydroxybutyryl-CoA + H2O => (R)-3-Hydroxybutanoate + Coenzyme A + H+ | cytosol | - | k141_77_48 | -

Genes: k141_44_51, k141_50_56, k141_51_15, k141_57_79, k141_73_19, k141_41_71, k141_77_48